AGORA2 Escherichia coli E101: genome-scale metabolic model of Escherichia coli E101 (version 2.01)
AGORA2 reconstructs the metabolism of human-associated microbes: drafts from KBase/ModelSEED refined with the DEMETER pipeline (Heinken et al. 2023, PMID 36658342).

The model has 3595 reactions, 3126 metabolites and 1408 genes. Metabolites by compartment: cytosol 2008, extracellular space 559, periplasm 559.

Subsystems (reactions, genes):
- Transport, periplasmatic: 1148, 0
- Exchange/demand reaction: 579, 118
- Glycerophospholipid metabolism: 204, 78
- Drug metabolism: 185, 4
- Fatty acid synthesis: 132, 15
- Nucleotide interconversion: 86, 73
- Arginine and proline metabolism: 44, 63
- Cell wall biosynthesis: 39, 37
- Glycolysis/gluconeogenesis: 38, 67
- Reactions with no subsystem: 38, 20
- Xenobiotics metabolism: 36, 42
- Phenylalanine metabolism: 34, 40
- Pyruvate metabolism: 33, 68
- Valine, leucine, and isoleucine metabolism: 32, 37
- Lipopolysaccharide biosynthesis: 31, 34
- Methionine and cysteine metabolism: 30, 41
- Fructose and mannose metabolism: 30, 59
- Ubiquinone and other terpenoid-quinone biosynthesis: 29, 18
- Folate metabolism: 29, 32
- Pentose phosphate pathway: 27, 37
- Citric acid cycle: 26, 41
- Starch and sucrose metabolism: 26, 30
- Pentose and glucuronate interconversions: 23, 45
- Flavonoid, isoflavonoid, and polyphenol metabolism: 23, 20
- Pyrimidine synthesis: 23, 21
- Glycine, serine, alanine, and threonine metabolism: 22, 39
- Glyoxylate and dicarboxylate metabolism: 21, 43
- Fatty acid oxidation: 21, 24
- Vitamin B12 metabolism: 21, 16
- Lysine metabolism: 20, 22
- NAD metabolism: 20, 26
- Terpenoid backbone biosynthesis: 20, 16
- Propanoate metabolism: 19, 34
- Biotin metabolism: 19, 12
- Tryptophan metabolism: 18, 25
- Peptide metabolism: 18, 10
- Tyrosine metabolism: 17, 31
- Purine catabolism: 17, 22
- Aminosugar metabolism: 17, 27
- Histidine metabolism: 17, 20
- Pyrimidine catabolism: 16, 18
- Vitamin B6 metabolism: 15, 20
- Miscellaneous: 15, 33
- Thiamine metabolism: 15, 21
- Vitamin B2 metabolism: 15, 19
- Alanine and aspartate metabolism: 14, 21
- CoA synthesis: 13, 12
- Glutamate metabolism: 13, 23
- Purine synthesis: 13, 14
- Sphingolipid metabolism: 13, 7
- Glutathione metabolism: 12, 23
- Sulfur metabolism: 12, 20
- Galactose metabolism: 12, 17
- Inositol phosphate metabolism: 11, 10
- Butanoate metabolism: 10, 8
- Urea cycle: 9, 17
- Heme synthesis: 9, 11
- Beta-alanine metabolism: 8, 17
- N-glycan degradation: 8, 8
- Ascorbate and aldarate metabolism: 7, 12
- Nitrogen metabolism: 7, 6
- Aminobenzoate degradation: 6, 6
- Bile acid metabolism: 6, 2
- Plant polysaccharide degradation: 6, 5
- Nucleotide sugar metabolism: 6, 13
- Others: 6, 8
- Methane metabolism: 5, 6
- O-glycan degradation: 5, 3
- Unassigned: 5, 8
- Nucleotide salvage pathway: 4, 6
- Phenylpropanoid biosynthesis: 4, 2
- Cholesterol metabolism: 4, 4
- Squalene and cholesterol synthesis: 4, 8
- Geraniol degradation: 4, 8
- Vitamin A metabolism: 4, 12
- Fluorobenzoate degradation: 3, 1
- Benzoate degradation: 3, 2
- Steroid metabolism: 3, 5
- Tetrahydrobiopterin metabolism: 3, 2
- Primary amine metabolism: 3, 4
- Fatty acid biosynthesis: 3, 2
- Taurine and hypotaurine metabolism: 3, 7
- ROS detoxification: 3, 9
- Zeatin biosynthesis: 2, 2
- Toluene degradation: 2, 3
- Atrazine degradation: 2, 2
- Oxidative phosphorylation: 2, 3
- Biosynthesis of siderophore group nonribosomal peptides: 2, 3
- Polyketide sugar unit biosynthesis: 2, 2
- Diterpenoid biosynthesis: 2, 1
- tRNA Charging: 2, 3
- Bile acid synthesis: 2, 11
- Histone phosphorylation: 2, 5
- Limonene and pinene degradation: 2, 2
- Naphthalene degradation: 2, 2
- CoA catabolism: 2, 3
- Isoquinoline alkaloid biosynthesis: 2, 2
- Selenoamino acid metabolism: 2, 4
- Carbon fixation pathways in prokaryotes: 1, 4
- Glycine, serine and threonine metabolism: 1, 1
- Transport, extracellular: 1, 0
- C5-branched dibasic acid metabolism: 1, 2
- Nicotine degradation: 1, 1
- Heparan sulfate degradation: 1, 1
- Glycosphingolipid metabolism: 1, 1
- Arachidonic acid metabolism: 1, 2
- D-Arginine and D-ornithine metabolism: 1, 2
- Cyanoamino acid metabolism: 1, 4
- Lipoate metabolism: 1, 2
- Phosphatidylinositol phosphate metabolism: 1, 1
- Carbon fixation in photosynthetic organisms: 1, 1